Glycerophospholipid metabolism in an organism or community that the file does not name
Subsystem of Co-Culture Model (esig626/Metabolic_Networks), a genome-scale metabolic model of an organism or community that the file does not name. It holds 30 reactions.
The model file names no subsystems; reactions are grouped by the subsystem or pathway that their identifiers have in BiGG, VMH, KEGG or MetaCyc, so a group may be only a fragment of its pathway.

reaction | equation | compartment | EC | gene rule | PMID
AGPSx: Alkylglycerone phosphate synthase | Acyl-dihydroxyacetone phosphate + Hydroxy alkyl chain <-> Rtotal c + 1-alkyldihydroxyacetone phosphate + H+ | peroxisome | - | - | -
DAGK_hs: Diacylglycerol phosphate kinase (homo sapiens) | ATP C10H12N5O13P3 + Diacylglycerol (homo sapiens) <-> ADP C10H12N5O10P2 + H+ + Phosphatidic acid (homo sapiens) | cytoplasm | - | - | -
CDS: Phosphatidate cytidylyltransferase | CTP C9H12N3O14P3 + H+ + Phosphatidic acid (homo sapiens) <-> CDP diacylglycerol (homo sapiens) + Diphosphate | cytoplasm | - | - | -
CDIPTr: Phosphatidylinositol synthase (Homo sapiens) | CDP diacylglycerol (homo sapiens) + Myo-Inositol <-> CMP C9H12N3O8P + H+ + Phosphatidylinositol (homo sapiens) | cytoplasm | - | - | -
CEPTC: Choline phosphotransferase | CDPcholine C14H25N4O11P2 + Diacylglycerol (homo sapiens) <-> CMP C9H12N3O8P + H+ + Phosphatidylcholine (homo sapiens) | cytoplasm | - | - | -
CEPTE: Ethanolamine phosphotransferase | CDPethanolamine C11H19N4O11P2 + Diacylglycerol (homo sapiens) <-> CMP C9H12N3O8P + H+ + Phosphatidylethanolamine (homo sapiens) | cytoplasm | 2.7.8.1 | - | -
CLS_hs: Cardiolipin synthase (homo sapiens) | CDP diacylglycerol (homo sapiens) + Phosphatidylglycerol (homo sapiens) <-> Cardiolipin (homo sapiens) + CMP C9H12N3O8P + H+ | cytoplasm | - | - | -
PGPPT: Phosphatidyl-CMP: glycerophosphate phosphatidyltransferase | CDP diacylglycerol (homo sapiens) + Glycerol 3-phosphate <-> CMP C9H12N3O8P + H+ + Phosphatidyl glycerol phosphate (homo sapiens) | cytoplasm | - | - | -
PGPP_hs: Phosphatidylglycerol phosphate phosphatase (homo sapiens) | H2O + Phosphatidyl glycerol phosphate (homo sapiens) <-> Phosphatidylglycerol (homo sapiens) + Phosphate | cytoplasm | - | - | -
PSSA2_hs: Phosphatidylserine synthase homo sapiens | Phosphatidylethanolamine (homo sapiens) + L-Serine <-> Ethanolamine + Phosphatidylserine (homo sapiens) | cytoplasm | - | - | -
ETHAK: Ethanolamine kinase | ATP C10H12N5O13P3 + Ethanolamine <-> ADP C10H12N5O10P2 + Ethanolamine phosphate C2H7NO4P + H+ | cytoplasm | 2.7.1.82 | - | -
PETHCT: Phosphoethanolamine cytidyltransferase | CTP C9H12N3O14P3 + Ethanolamine phosphate C2H7NO4P + H+ <-> CDPethanolamine C11H19N4O11P2 + Diphosphate | cytoplasm | 2.7.7.14 | - | -
PSSA1_hs: Phosphatidylserine synthase homo sapiens | Phosphatidylcholine (homo sapiens) + L-Serine <-> Choline C5H14NO + Phosphatidylserine (homo sapiens) | cytoplasm | - | - | -
CHLP: Choline phosphate phosphatase | Choline phosphate C5H13NO4P + H2O <-> Choline C5H14NO + Phosphate | cytoplasm | 3.1.3.75 | - | -
CHOLK: Choline kinase | ATP C10H12N5O13P3 + Choline C5H14NO <-> ADP C10H12N5O10P2 + Choline phosphate C5H13NO4P + H+ | cytoplasm | 2.7.1.32 | - | -
CHLPCTD: Choline phosphate cytididyltransferase | Choline phosphate C5H13NO4P + CTP C9H12N3O14P3 + H+ <-> CDPcholine C14H25N4O11P2 + Diphosphate | cytoplasm | 2.7.7.15 | - | -
PCHOLP_hs: Choline phosphatase | H2O + Phosphatidylcholine (homo sapiens) <-> Choline C5H14NO + H+ + Phosphatidic acid (homo sapiens) | cytoplasm | - | - | -
GPDDA1: Glycerophosphodiester phosphodiesterase (Glycerophosphocholine) | Sn-Glycero-3-phosphocholine + H2O <-> Choline C5H14NO + Glycerol 3-phosphate + H+ | cytoplasm | 3.1.4.2, 3.1.4.46 | - | -
G3PD1: Glycerol-3-phosphate dehydrogenase (NAD) | Glycerol 3-phosphate + NAD+ <-> Dihydroxyacetone phosphate + H+ + NADH | cytoplasm | 1.1.1.8, 1.1.1.94 | - | -
PIK4: Phosphatidylinositol 4-kinase | ATP C10H12N5O13P3 + Phosphatidylinositol (homo sapiens) <-> ADP C10H12N5O10P2 + H+ + 1-Phosphatidyl-1D-myo-inositol 4-phosphate (Homo sapiens) | cytoplasm | - | - | -
PI4P5K: Phosphatidylinositol 4-phosphate 5-kinase | ATP C10H12N5O13P3 + 1-Phosphatidyl-1D-myo-inositol 4-phosphate (Homo sapiens) <-> ADP C10H12N5O10P2 + H+ + Phosphatidylinositol 4,5-bisphosphate (Homo sapiens) | cytoplasm | - | - | -
DAGKn_hs: Diacylglycerol phosphate kinase (homo sapiens) | ATP C10H12N5O13P3 + Diacylglycerol (homo sapiens) <-> ADP C10H12N5O10P2 + H+ + Phosphatidic acid (homo sapiens) | nucleus | - | - | -
PCHOLPg_hs: Choline phosphatase | H2O + Phosphatidylcholine (homo sapiens) <-> Choline C5H14NO + H+ + Phosphatidic acid (homo sapiens) | Golgi | - | - | -
PETOHMm_hs: Phosphatidylethanolamine N-methyltransferase | 3 S-Adenosyl-L-methionine + Phosphatidylethanolamine (homo sapiens) <-> 3 S-Adenosyl-L-homocysteine + 3 H+ + Phosphatidylcholine (homo sapiens) | mitochondrion | - | - | -
PCHOLPm_hs: Choline phosphatase | H2O + Phosphatidylcholine (homo sapiens) <-> Choline C5H14NO + H+ + Phosphatidic acid (homo sapiens) | mitochondrion | - | - | -
CDSm: Phosphatidate cytidylyltransferase | CTP C9H12N3O14P3 + H+ + Phosphatidic acid (homo sapiens) <-> CDP diacylglycerol (homo sapiens) + Diphosphate | mitochondrion | - | - | -
PETOHMr_hs: Phosphatidylethanolamine N-methyltransferase | 3 S-Adenosyl-L-methionine + Phosphatidylethanolamine (homo sapiens) <-> 3 S-Adenosyl-L-homocysteine + 3 H+ + Phosphatidylcholine (homo sapiens) | endoplasmic_reticulum | - | - | -
PCHOLPr_hs: Choline phosphatase | H2O + Phosphatidylcholine (homo sapiens) <-> Choline C5H14NO + H+ + Phosphatidic acid (homo sapiens) | endoplasmic_reticulum | - | - | -
PAFH: Platelet-activating factor acetylhydrolase | H2O + 1-alkyl 2-acteylglycerol 3-phosphocholine (homo sapiens) <-> Acetate + 1-alkyl 2-lysoglycerol 3-phosphocholine + H+ | cytoplasm | - | - | -
PAFS: Alkyl glycerol phosphocholine acetyl transferase | Acetyl-CoA + 1-alkyl 2-lysoglycerol 3-phosphocholine <-> CoA + 1-alkyl 2-acteylglycerol 3-phosphocholine (homo sapiens) | cytoplasm | - | - | -